One subsystem of Path2Models BMID000000140633, a genome-scale metabolic model of Buchnera aphidicola str. Ak (Acyrthosiphon kondoi): 2 reactions and 3 genes.
The model assigns no subsystems; reactions are grouped by the KEGG pathway of their KEGG reaction, so a group may be only a fragment of its pathway. Arrows are two-way because the pipeline did not curate directions.

1. S-adenosylmethioninamine:spermidine 3-aminopropyltransferase, EC 2.5.1.16, 2.5.1.22
   H(+) + 5'-S-methyl-5'-thioadenosine + spermine(4+) ⇌ spermidine(3+) + S-adenosylmethioninaminium  (intracellular)
   Genes: BAKON_210

2. (R)-Pantoate:beta-alanine ligase (AMP-forming), EC 6.3.2.1
   H(+) + diphosphate(3-) + AMP + (R)-pantothenate ⇌ beta-alanine zwitterion + ATP + (R)-pantoate  (intracellular)
   Genes: BAKON_197 or MetaCyc_BU196_MONOMER

Subsystem: beta-Alanine metabolism